Model Exported from COBRA Toolbox (emilpaulitz/PCM): MetaCyc:homocysteine and cysteine interconversion
Organism: Arabidopsis thaliana
3 reactions and 6 genes.

reaction | equation | compartment | EC | gene rule | PMID
O-succinyl-L-homoserine succinate-lyase (adding cysteine) | Cysteine + O-Succinyl-L-homoserine ⇌ Cystathionine + Succinate | chloroplast | 2.5.1.48 | - | -
L-cystathionine L-homocysteine-lyase (deaminating; pyruvate-forming) | H2O, water + Cystathionine → Ammonia + Pyruvate + Homocysteine | chloroplast | 4.4.1.13 | lcl_NC_052612.1_prot_XP_010056212.1_2868 | -
L-serine hydro-lyase (adding homocysteine; L-cystathionine-forming) | Serine + Homocysteine ⇌ H2O, water + Cystathionine | chloroplast | 4.2.1.22 | GRMZM2G569855_T02.CDS or GRMZM2G155323_T02.CDS or GRMZM2G082185_T01.CDS or GRMZM2G569855_T01.CDS or GRMZM2G155323_T01.CDS | -

Genes: lcl_NC_052612.1_prot_XP_010056212.1_2868, GRMZM2G569855_T02.CDS, GRMZM2G155323_T02.CDS, GRMZM2G082185_T01.CDS, GRMZM2G569855_T01.CDS, GRMZM2G155323_T01.CDS